One subsystem of Rhodobacter_CACIA_14H1_SEED_model (rtsantos3/RiceMM), a genome-scale metabolic model of an organism or community that the file does not name: 13 reactions and 18 genes.
The model file names no subsystems; reactions are grouped by the subsystem or pathway that their identifiers have in BiGG, VMH, KEGG or MetaCyc, so a group may be only a fragment of its pathway.

- H2O + GTP -> Formamidopyrimidine nucleoside triphosphate in the cytosol_0. GTP 7,8-8,9-dihydrolase (EC 3.5.4.16), encoded by kb|g.220339.CDS.2168.
- H2O + Formamidopyrimidine nucleoside triphosphate <-> H+ + 2,5-Diaminopyrimidine nucleoside triphosphate + Formate in the cytosol_0. Formamidopyrimidine nucleoside triphosphate 7,8-8,9-dihydrolase (EC 3.5.4.16), encoded by kb|g.220339.CDS.2168.
- 2,5-Diaminopyrimidine nucleoside triphosphate <-> 2,5-Diamino-6-(5'-triphosphoryl-3',4'-trihydroxy-2'-oxopentyl)- amino-4-oxopyrimidine in the cytosol_0. GTP 7,8-8,9-dihydrolase (EC 3.5.4.16), encoded by kb|g.220339.CDS.2168.
- 2,5-Diamino-6-(5'-triphosphoryl-3',4'-trihydroxy-2'-oxopentyl)- amino-4-oxopyrimidine -> H2O + 7,8-Dihydroneopterin 3'-triphosphate in the cytosol_0. 2-Amino-4-hydroxy-6-(erythro-1,2,3-trihydroxypropyl) (EC 3.5.4.16), encoded by kb|g.220339.CDS.2168.
- H2O + 7,8-Dihydroneopterin 3'-triphosphate -> PPi + Dihydroneopterin phosphate in the cytosol_0. Dihydroneopterin triphosphate pyrophosphatase (EC 3.6.1.-, 3.6.1.67), encoded by kb|g.220339.CDS.307.
- H2O + Dihydroneopterin phosphate -> H+ + Phosphate + Dihydroneopterin in the cytosol_0. Dihydroneopterin monophosphate dephosphorylase (EC 3.6.1.-), encoded by kb|g.220339.CDS.307.
- Dihydroneopterin <-> 6-hydroxymethyl dihydropterin + Glycolaldehyde in the cytosol_0. 2-Amino-4-hydroxy-6-(D-erythro-1,2,3-trihydroxypropyl)-7,8- (EC 4.1.2.25), encoded by kb|g.220339.CDS.2157.
- 6-hydroxymethyl dihydropterin + ABEE <-> Dihydropteroate + H2O in the cytosol_0. 2-Amino-4-hydroxy-6-hydroxymethyl-7,8-dihydropteridine:4- (EC 2.5.1.15), encoded by kb|g.220339.CDS.2156.
- 6-hydroxymethyl dihydropterin + ATP <-> AMP + 2-Amino-4-hydroxy-6-hydroxymethyl-7-8-dihydropteridinediphosphate in the cytosol_0. ATP:2-amino-4-hydroxy-6-hydroxymethyl-7,8-dihydropteridine (EC 2.7.6.3), encoded by kb|g.220339.CDS.1529.
- 2-Amino-4-hydroxy-6-hydroxymethyl-7-8-dihydropteridinediphosphate + ABEE -> Dihydropteroate + PPi in the cytosol_0. 2-Amino-4-hydroxy-6-hydroxymethyl-7,8-dihydropteridine- (EC 2.5.1.15), encoded by kb|g.220339.CDS.2156.
- 3 H2O + 7,8-Dihydroneopterin 3'-triphosphate -> 3 H+ + 3 Phosphate + Dihydroneopterin in the cytosol_0. 2-Amino-4-hydroxy-6-(erythro-1,2,3-trihydroxypropyl) (EC 3.1.3.1), encoded by kb|g.220339.CDS.2636 or kb|g.220339.CDS.1156 or kb|g.220339.CDS.3812 or kb|g.220339.CDS.767 or kb|g.220339.CDS.346 or kb|g.220339.CDS.955 or kb|g.220339.CDS.3799 or kb|g.220339.CDS.518 or kb|g.220339.CDS.3814 or kb|g.220339.CDS.1218.
- L-Glutamine + Chorismate <-> ADC + L-Glutamate in the cytosol_0. chorismate:L-glutamine aminotransferase (EC 2.6.1.85), encoded by kb|g.220339.CDS.1813 or kb|g.220339.CDS.2301 or kb|g.220339.CDS.2301.
- ADC -> H+ + Pyruvate + ABEE in the cytosol_0. 4-amino-4-deoxychorismate pyruvate-lyase (EC 4.1.3.38), encoded by kb|g.220339.CDS.1814.

Genes: kb|g.220339.CDS.2168, kb|g.220339.CDS.1814, kb|g.220339.CDS.2156, kb|g.220339.CDS.307, kb|g.220339.CDS.2157, kb|g.220339.CDS.1529, kb|g.220339.CDS.1813, kb|g.220339.CDS.2301, kb|g.220339.CDS.2636, kb|g.220339.CDS.1156, kb|g.220339.CDS.3812, kb|g.220339.CDS.767, kb|g.220339.CDS.346, kb|g.220339.CDS.955, kb|g.220339.CDS.3799, kb|g.220339.CDS.518, kb|g.220339.CDS.3814, kb|g.220339.CDS.1218

Subsystem: Folate biosynthesis